Path2Models BMID000000141337: Styrene degradation
Organism: Chloroherpeton thalassium (strain ATCC 35110 / GB-78)
1 reaction and 1 gene.
The model assigns no subsystems; reactions are grouped by the KEGG pathway of their KEGG reaction, so a group may be only a fragment of its pathway. Arrows are two-way because the pipeline did not curate directions.

1. 4-fumarylacetoacetate fumarylhydrolase, EC 3.7.1.2
   H2O + 4-fumarylacetoacetate(2-) <-> H(+) + acetoacetate + fumarate(2-)  (intracellular)
   Genes: MetaCyc_GHTO_1321_MONOMER